1965571.0 (lanl/friendlyNets), a genome-scale metabolic model of Erysipelatoclostridium sp. An173: subsystems with one or two reactions
The model file names no subsystems; reactions are grouped by the subsystem or pathway that their identifiers have in BiGG, VMH, KEGG or MetaCyc, so a group may be only a fragment of its pathway.

1. Isochorismate pyruvate-hydrolase, EC 3.3.2.1
   H2O + Isochorismate -> Pyruvate + 2,3-Dihydroxy-2,3-dihydrobenzoate  (cytosol)
   Genes: WP_087299317.1
Subsystem: Biosynthesis of siderophore group nonribosomal peptides

1. L-lysine carboxy-lyase (cadaverine-forming), EC 4.1.1.18
   L-Lysine + H+ -> Cadaverine + CO2  (cytosol)
   Genes: WP_087372713.1
2. 6-Amino-2-oxohexanoate cyclation
   2-Oxo-6-aminocaproate -> delta1-Piperideine-2-carboxylate + H2O + H+  (cytosol)
Subsystem: Lysine degradation

1. S-ribosylhomocysteine lyase, EC 4.4.1.21
   S-Ribosylhomocysteine -> Homocysteine + 4-5-dihydroxy-2-3-pentanedione  (cytosol)
   Genes: WP_087300411.1
Subsystem: S-adenosyl-L-methionine cycle I

1. D-arabinose-5-phosphate aldose-ketose-isomerase, EC 5.3.1.13
   D-Arabinose5-phosphate <-> D-Ribulose5-phosphate  (cytosol)
   Genes: WP_087371727.1
Subsystem: superpathway of (Kdo)2-lipid A biosynthesis

1. diphosphate phosphohydrolase, EC 3.6.1.1
   H2O + PPi -> 2 Phosphate + H+  (cytosol)
   Genes: WP_087373611.1 or WP_087300660.1 or WP_087373817.1
Subsystem: (aminomethyl)phosphonate degradation

1. ATP:acetate phosphotransferase, EC 2.7.2.1, 2.7.2.15
   ATP + Acetate <-> Acetylphosphate + ADP  (cytosol)
   Genes: WP_087370533.1 or WP_087371994.1
Subsystem: Taurine and hypotaurine metabolism

1. acetaldehyde:NAD+ oxidoreductase (CoA-acetylating), EC 1.2.1.10
   Acetaldehyde + NAD + CoA <-> NADH + Acetyl-CoA + H+  (cytosol)
   Genes: WP_087300599.1 or WP_087300599.1
2. L-Phenylalanine:2-oxoglutarate aminotransferase, EC 2.6.1.1, 2.6.1.5, 2.6.1.57
   2-Oxoglutarate + L-Phenylalanine <-> L-Glutamate + Phenylpyruvate  (cytosol)
   Genes: WP_087373782.1 or WP_087300793.1 or WP_087372647.1 or WP_087298412.1
Subsystem: Phenylalanine metabolism

1. L-Aspartate-4-semialdehyde hydro-lyase (adding pyruvate and cyclizing), EC 4.2.1.52
   L-Aspartate4-semialdehyde + Pyruvate -> Dihydrodipicolinate + 2 H2O + H+  (cytosol)
   Genes: WP_087301781.1
Subsystem: L-lysine biosynthesis I

1. ATP:riboflavin 5'-phosphotransferase, EC 2.7.1.26
   Riboflavin + ATP -> FMN + ADP + H+  (cytosol)
   Genes: WP_087298431.1
2. ATP:FMN adenylyltransferase, EC 2.7.7.2
   ATP + FMN -> FAD + PPi  (cytosol)
   Genes: WP_087298431.1
Subsystem: Riboflavin metabolism

1. Sedoheptulose 1,7-bisphosphate D-glyceraldehyde-3-phosphate-lyase, EC 4.1.2.-, 4.1.2.13
   Sedoheptulose 1,7-bisphosphate <-> D-Erythrose4-phosphate + Glycerone-phosphate  (cytosol)
   Genes: WP_087298601.1
2. D-Fructose 6-phosphate:D-glyceraldehyde-3-phosphate glycolaldehyde transferase, EC 2.2.1.1
   D-fructose-6-phosphate + Glyceraldehyde3-phosphate <-> D-Xylulose5-phosphate + D-Erythrose4-phosphate  (cytosol)
   Genes: WP_087370398.1
Subsystem: Carbon fixation in photosynthetic organisms

1. Farnesyl diphosphate:Isopentenyl diphosphate farnesyl cistransferase, EC 2.5.1.-
   Isopentenyldiphosphate + Farnesyldiphosphate -> trans,trans,cis-Geranylgeranyl diphosphate + PPi + H+  (cytosol)
   Genes: WP_087298466.1
Subsystem: rubber biosynthesis

1. rxn02527, EC 1.1.1.-
   Butanal + NADH + H+ <-> n-Butanol + NAD  (cytosol)
   Genes: WP_087371494.1 or WP_158095833.1 or WP_087372244.1 or WP_087371512.1 or WP_087302005.1
Subsystem: Butanoate metabolism

1. Phosphoenolpyruvate:glycerone phosphotransferase, EC 2.7.1.121
   Glycerone + Phosphoenolpyruvate <-> Pyruvate + Glycerone-phosphate  (cytosol)
   Genes: WP_087302794.1 or WP_087299425.1
Subsystem: glycerol degradation V

1. L-cysteinylglycine dipeptidase, EC 3.4.11.1, 3.4.11.2, 3.4.11.23
   Cys-Gly + H2O <-> Glycine + L-Cysteine  (cytosol)
   Genes: WP_087298739.1 or WP_087301595.1 or WP_087298420.1 or WP_087374609.1
2. Glutathione:hydrogen-peroxide oxidoreductase, EC 1.11.1.9
   2 GSH + H2O2 -> Oxidized glutathione + 2 H2O  (cytosol)
   Genes: WP_087300723.1
Subsystem: Glutathione metabolism

1. F(1)-ATPase, EC 3.6.3.14, 7.1.2.2
   ADP [cytosol] + Phosphate [cytosol] + 4 H+ [extracellular space] <-> H2O [cytosol] + ATP [cytosol] + 3 H+ [cytosol]
   Genes: WP_087373647.1 or WP_004610792.1 or (WP_087373649.1 and WP_087301388.1 and WP_087301387.1 and WP_087301390.1 and WP_087373651.1)
2. coupling factors (F0, F1 and CF1), EC 3.6.3.14, 7.1.2.2
   ADP [cytosol] + Phosphate [cytosol] + 4 H+ [extracellular space] -> H2O [cytosol] + ATP [cytosol] + 3 H+ [cytosol]
Subsystem: ATP biosynthesis

1. alanine racemase, EC 5.1.1.1
   L-Alanine <-> D-Alanine  (cytosol)
   Genes: WP_087372308.1
2. D-AlanineD-Alanine ligase (ADP-forming), EC 6.3.2.4
   ATP + 2 D-Alanine -> ADP + Phosphate + H+ + Ala-Ala  (cytosol)
   Genes: WP_087301605.1
Subsystem: D-Alanine metabolism

1. D-lactate dehydrogenase, EC 1.1.-.-, 1.1.2.4, 1.1.5.-
   D-Lactate + Ubiquinone-8 -> Pyruvate + Ubiquinol-8  (cytosol)
   Genes: WP_087371898.1
Subsystem: superpathway of methylglyoxal degradation

1. UDP-N-acetyl-D-glucosamine:undecaprenyl-phosphate N-acetyl-D-glucosamine phosphotransferase, EC 2.7.8.33
   UDP-N-acetylglucosamine + Undecaprenylphosphate <-> Undecaprenyl diphospho N-acetyl-glucosamine + UMP  (cytosol)
   Genes: WP_087372379.1
Subsystem: enterobacterial common antigen biosynthesis

1. ATP:glycerol 3-phosphotransferase, EC 2.7.1.30
   ATP + Glycerol -> ADP + H+ + Glycerol-3-phosphate  (cytosol)
   Genes: WP_087374567.1
2. Glycerol:NAD+ oxidoreductase, EC 1.1.1.-, 1.1.1.1, 1.1.1.21
   NAD + Glycerol <-> NADH + H+ + D-Glyceraldehyde  (cytosol)
   Genes: WP_087300599.1
Subsystem: Glycerolipid metabolism

1. 4-Carboxymuconolactone carboxy-lyase, EC 4.1.1.44
   4-Carboxymuconolactone + H+ -> 3-oxoadipate-enol-lactone + CO2  (cytosol)
   Genes: WP_087371937.1 or WP_087373518.1 or WP_087371940.1
Subsystem: Benzoate degradation

1. 4-Nitrophenyl phosphate phosphohydrolase, EC 3.1.3.1, 3.1.3.2, 3.1.3.41
   4-Nitrophenyl phosphate + H2O -> PNP + Phosphate  (cytosol)
   Genes: WP_087374302.1
Subsystem: Aminobenzoate degradation

1. (R)-3-Hydroxytetradecanoly-[acyl-carrier-protein]:UDP-N-acetyl-glucosamine 3-O-(3-hydroxytetradecanoyl)transferase, EC 2.3.1.129
   UDP-N-acetylglucosamine + H+ + HMA -> UDP-3-O-(beta-hydroxymyristoyl)-N-acetylglucosamine + ACP  (cytosol)
   Genes: WP_087298783.1
Subsystem: Lipopolysaccharide biosynthesis

1. acyl-[acyl-carrier-protein] synthetase  (n-C10:0), EC 6.2.1.20
   Decanoate + ATP + ACP -> PPi + AMP + H+ + Decanoyl-ACP  (cytosol)
   Genes: WP_087298783.1
Subsystem: 9-decynoate biosynthesis

1. ATP:Sedoheptulose 7-phosphate 1-phosphotransferase, EC 2.7.1.11
   ATP + Sedoheptulose7-phosphate -> ADP + H+ + Sedoheptulose 1,7-bisphosphate  (cytosol)
   Genes: WP_087373262.1 or WP_087373308.1 or WP_087298387.1 or WP_087302256.1 or WP_087373779.1
Subsystem: sedoheptulose bisphosphate bypass

1. thiamin phosphate synthase, EC 2.5.1.3
   (2R,5Z)-4-methyl-5-[2-(phosphonatooxy)ethylidene]-2,5-dihydro-1,3-thiazole-2-carboxylate + 2 H+ + 4-Amino-2-methyl-5-diphosphomethylpyrimidine -> CO2 + PPi + Thiamine phosphate  (cytosol)
   Genes: WP_087371215.1
Subsystem: thiamine diphosphate biosynthesis I (E. coli)

1. rxn46694_c0, EC 2.5.1.129
   FMNH2 + DMAP <-> 3,3,4,5-tetramethyl-7-[(2S,3S,4R)-2,3,4-trihydroxy-5-(phosphonatooxy)pentyl]-2,3-dihydro-1H,7H-naphtho[1,8-fg]pteridine-9,11(8H,10H)-dione + Phosphate  (cytosol)
   Genes: WP_087373440.1
Subsystem: prenylated FMNH2 biosynthesis

1. rxn43581_c0, EC 1.17.7.3
   Oxidized-flavodoxins + H2O + 1-Hydroxy-2-methyl-2-butenyl 4-diphosphate <-> Reduced-flavodoxins + 2 H+ + 2-C-methyl-D-erythritol2-4-cyclodiphosphate  (cytosol)
   Genes: WP_087370753.1
Subsystem: methylerythritol phosphate pathway I

1. UDP-2-acetamido-2,6-dideoxy-beta-L-talose 2-epimerase, EC 5.1.3.28
   UDP-2-acetamido-2,6-dideoxy-beta-L-talose <-> UDP-2-acetamido-2,6-dideoxy-L-galactose(2-)  (cytosol)
   Genes: WP_087373046.1
Subsystem: UDP-N-acetyl-beta-L-fucosamine biosynthesis

1. maltodextrin phosphorylase, EC 2.4.1.1
   Phosphate + Maltotetraose -> Glucose-1-phosphate + Amylotriose  (cytosol)
   Genes: WP_087300435.1
Subsystem: glycogen degradation I

1. carbamate hydro-lyase, EC 3.5.1.110, 4.2.1.104
   Carbamate + 2 H+ -> CO2 + NH3  (cytosol)
Subsystem: Nitrogen metabolism

1. rxn02989
   2-Amino-3-carboxymuconate semialdehyde -> H2O + Quinolinate  (cytosol)
Subsystem: Tryptophan metabolism

1. RXN-8243
   H2O2 + 2-Oxo-6-aminocaproate -> 5-Aminopentanoate + H2O + CO2  (cytosol)
Subsystem: L-lysine degradation VII

1. UDP-N-acetyl-D-mannosamine:N-acetyl-beta-D-glucosaminyldiphosphoundecaprenol beta-1,4-N-acetylmannosaminyltransferase, EC 2.4.1.187
   UDP-N-acetyl-D-mannosamine + Undecaprenyl diphospho N-acetyl-glucosamine -> UDP + N-Acetyl-beta-D-mannosaminyl-1,4-N-acetyl-D- glucosaminyldiphosphoundecaprenol  (cytosol)
Subsystem: poly(ribitol phosphate) wall teichoic acid biosynthesis I (B. subtilis)

1. UDPglucose:D-glucose-6-phosphate 1-alpha-D-glucosyltransferase, EC 2.4.1.15
   UDP + Trehalose 6-phosphate -> UDP-glucose + D-glucose-6-phosphate  (cytosol)
Subsystem: trehalose biosynthesis I

1. pyridoxal 5'-phosphate synthase (glutamine hydrolyzing), EC 4.3.3.6
   L-Glutamine + ribose-5-phosphate + Glyceraldehyde3-phosphate -> 3 H2O + Phosphate + Pyridoxal phosphate + L-Glutamate + H+  (cytosol)
Subsystem: pyridoxal 5'-phosphate biosynthesis II

1. L-tyrosine:pyruvate aminotransferase, EC 2.6.1.58
   Pyruvate + L-Tyrosine -> L-Alanine + p-hydroxyphenylpyruvate  (cytosol)
Subsystem: Tyrosine metabolism

1. rxn41492_c0
   Dehydroalanine -> 2-iminiopropanoate  (cytosol)
2. rxn44493_c0
   H2O + 2-iminiopropanoate -> NH3 + Pyruvate  (cytosol)
Subsystem: L-methionine biosynthesis I

1. rxn47875_c0
   L-Cysteine -> H+ + H2S + Dehydroalanine  (cytosol)
Subsystem: L-cysteine degradation II

1. (2-aminoethyl)phosphonate,2-oxoglutarate:oxygen oxidoreductase (1-hydroxylating), EC 1.14.11.46
   O2 + 2-Oxoglutarate + Ciliatine -> 1-Hydroxy-2-aminoethylphosphonate + CO2 + Succinate  (cytosol)
2. 2-amino-1-hydroxyethylphosphonate:oxygen 1-oxidoreductase (glycine-forming), EC 1.13.11.78
   O2 + 1-Hydroxy-2-aminoethylphosphonate -> Phosphate + Glycine + 2 H+  (cytosol)
Subsystem: 2-aminoethylphosphonate degradation III